KBase model GCF_000214355.1: Transport, Inner Membrane
Organism: Leadbettera azotonutricia ZAS-9
38 reactions and 66 genes.
The model file names no subsystems; reactions are grouped by the subsystem or pathway that their identifiers have in BiGG, VMH, KEGG or MetaCyc, so a group may be only a fragment of its pathway.

1. D-galactose transport via ABC system
   H2O [cytosol] + ATP [cytosol] + Galactose [extracellular space] => ADP [cytosol] + Phosphate [cytosol] + H+ [cytosol] + Galactose [cytosol]
   Genes: TREAZ_RS00155

2. D-xylose transport via ABC system
   H2O [cytosol] + ATP [cytosol] + Xylose [extracellular space] => ADP [cytosol] + Phosphate [cytosol] + H+ [cytosol] + Xylose [cytosol]
   Genes: TREAZ_RS02230

3. Cob(1)alamin transport via ABC system, EC 3.6.3.33
   H2O [cytosol] + ATP [cytosol] + Cbl [extracellular space] => ADP [cytosol] + Phosphate [cytosol] + H+ [cytosol] + Cbl [cytosol]
   Genes: TREAZ_RS00400 and TREAZ_RS04090 and TREAZ_RS05520 and TREAZ_RS00405 and TREAZ_RS05515 and TREAZ_RS05510

4. D-glucosamine transport via PEP:Pyr PTS
   Phosphoenolpyruvate [cytosol] + GLUM [extracellular space] <=> Pyruvate [cytosol] + D-Glucosamine phosphate [cytosol]
   Genes: TREAZ_RS02995

5. D-fructose transport via PEP:Pyr PTS
   Phosphoenolpyruvate [cytosol] + D-Fructose [extracellular space] <=> Pyruvate [cytosol] + D-fructose-1-phosphate [cytosol]
   Genes: TREAZ_RS02995

6. mannitol transport via PEP:Pyr PTS
   Phosphoenolpyruvate [cytosol] + D-Mannitol [extracellular space] <=> Pyruvate [cytosol] + D-mannitol-1-phosphate [cytosol]
   Genes: TREAZ_RS02995

7. maltose transport via PEP:Pyr PTS
   Phosphoenolpyruvate [cytosol] + Maltose [extracellular space] <=> Pyruvate [cytosol] + maltose-6-phosphate [cytosol]
   Genes: TREAZ_RS02995

8. sucrose transport via PEP:Pyr PTS
   Phosphoenolpyruvate [cytosol] + Sucrose [extracellular space] <=> Pyruvate [cytosol] + 6-Phosphosucrose [cytosol]
   Genes: TREAZ_RS02995

9. Galactitol transport via PEP:Pyr PTS
   Phosphoenolpyruvate [cytosol] + Dulcose [extracellular space] <=> Pyruvate [cytosol] + Galactitol 1-phosphate [cytosol]
   Genes: TREAZ_RS02995

10. N-Acetyl-D-glucosamine transport via PEP:Pyr PTS
   Phosphoenolpyruvate [cytosol] + N-Acetyl-D-glucosamine [extracellular space] <=> Pyruvate [cytosol] + N-Acetyl-D-glucosamine 6-phosphate [cytosol]
   Genes: TREAZ_RS02995

11. arbutin transport via PEP:Pyr PTS
   Phosphoenolpyruvate [cytosol] + Ursin [extracellular space] <=> Pyruvate [cytosol] + Arbutin-6P [cytosol]
   Genes: TREAZ_RS02995

12. D-sorbitol transport via PEP:Pyr PTS
   Phosphoenolpyruvate [cytosol] + Sorbitol [extracellular space] <=> Pyruvate [cytosol] + Sorbitol 6-phosphate [cytosol]
   Genes: TREAZ_RS02995

13. D-mannose transport via PEP:Pyr PTS
   Phosphoenolpyruvate [cytosol] + D-Mannose [extracellular space] <=> Pyruvate [cytosol] + D-mannose-6-phosphate [cytosol]
   Genes: TREAZ_RS02995

14. D-glucose transport via PEP:Pyr PTS
   D-Glucose [extracellular space] + Phosphoenolpyruvate [cytosol] <=> Pyruvate [cytosol] + D-glucose-6-phosphate [cytosol]
   Genes: TREAZ_RS02995

15. trehalose transport via PEP:Pyr PTS
   Phosphoenolpyruvate [cytosol] + TRHL [extracellular space] <=> Pyruvate [cytosol] + Trehalose 6-phosphate [cytosol]
   Genes: TREAZ_RS02995

16. ATP phosphohydrolase (glycerol-3-phosphate-importing), EC 3.6.3.20, 7.6.2.j
   H2O [cytosol] + ATP [cytosol] + Glycerol-3-phosphate [extracellular space] => ADP [cytosol] + Phosphate [cytosol] + H+ [cytosol] + Glycerol-3-phosphate [cytosol]
   Genes: (TREAZ_RS12745 and TREAZ_RS10530 and TREAZ_RS04245) or TREAZ_RS04240

17. nonpolar-amino-acid-transporting ATPase, EC 3.6.3.22
   H2O [cytosol] + ATP [cytosol] + L-Leucine [extracellular space] => ADP [cytosol] + Phosphate [cytosol] + H+ [cytosol] + L-Leucine [cytosol]
   Genes: TREAZ_RS04725 or (TREAZ_RS04745 and TREAZ_RS12235) or (TREAZ_RS12225 and TREAZ_RS04735) or (TREAZ_RS04730 and TREAZ_RS12220) or (TREAZ_RS04740 and TREAZ_RS12230)

18. nonpolar-amino-acid-transporting ATPase, EC 3.6.3.22
   H2O [cytosol] + ATP [cytosol] + L-Methionine [extracellular space] => ADP [cytosol] + Phosphate [cytosol] + L-Methionine [cytosol] + H+ [cytosol]
   Genes: TREAZ_RS13630 and TREAZ_RS11460 and TREAZ_RS13100 and TREAZ_RS13625 and TREAZ_RS11465 and TREAZ_RS13115

19. ethanesulfonate transport via ABC system
   H2O [cytosol] + ATP [cytosol] + ethanesulfonate [extracellular space] => ADP [cytosol] + Phosphate [cytosol] + H+ [cytosol] + ethanesulfonate [cytosol]
   Genes: TREAZ_RS03995 and TREAZ_RS03910

20. ATP phosphohydrolase (taurine-importing), EC 3.6.3.36, 3.A.1.17.-
   H2O [cytosol] + ATP [cytosol] + Taurine [extracellular space] => ADP [cytosol] + Phosphate [cytosol] + H+ [cytosol] + Taurine [cytosol]
   Genes: (TREAZ_RS03995 and TREAZ_RS03910) or TREAZ_RS03920

21. spermidine transport via ABC system, EC 3.6.3.31
   H2O [cytosol] + ATP [cytosol] + Spermidine [extracellular space] => ADP [cytosol] + Phosphate [cytosol] + H+ [cytosol] + Spermidine [cytosol]
   Genes: TREAZ_RS04325 and TREAZ_RS14030 and TREAZ_RS14025 and TREAZ_RS14015 and TREAZ_RS14020 and TREAZ_RS04340 and TREAZ_RS04330 and TREAZ_RS04335

22. D-methionine transport via ABC system, EC 7.4.2.j
   H2O [cytosol] + ATP [cytosol] + D-Methionine [extracellular space] => ADP [cytosol] + Phosphate [cytosol] + H+ [cytosol] + D-Methionine [cytosol]
   Genes: TREAZ_RS13630 and TREAZ_RS11460 and TREAZ_RS13100 and TREAZ_RS13625 and TREAZ_RS11465 and TREAZ_RS13115

23. putrescine transport via ABC system, EC 3.6.3.31
   H2O [cytosol] + ATP [cytosol] + Putrescine [extracellular space] => ADP [cytosol] + Phosphate [cytosol] + H+ [cytosol] + Putrescine [cytosol]
   Genes: TREAZ_RS04325 and TREAZ_RS14030 and TREAZ_RS14025 and TREAZ_RS14015 and TREAZ_RS14020 and TREAZ_RS04330 and TREAZ_RS04335 and TREAZ_RS04340

24. L-arabinose transport via ABC system
   H2O [cytosol] + ATP [cytosol] + L-Arabinose [extracellular space] => ADP [cytosol] + Phosphate [cytosol] + H+ [cytosol] + L-Arabinose [cytosol]
   Genes: (TREAZ_RS14525 and TREAZ_RS00110 and TREAZ_RS00105 and TREAZ_RS15155 and TREAZ_RS15150 and TREAZ_RS00115) or (TREAZ_RS01085 and TREAZ_RS03645) or TREAZ_RS02215 or TREAZ_RS02220

25. ATP phosphohydrolase (disaccharide-importing), EC 3.6.3.18
   H2O [cytosol] + ATP [cytosol] + Amylotriose [extracellular space] => ADP [cytosol] + Phosphate [cytosol] + H+ [cytosol] + Amylotriose [cytosol]
   Genes: TREAZ_RS03190 and TREAZ_RS03645

26. Maltose-ABC transport, EC 3.6.3.18, 3.6.3.19, 3.A.1.1.-
   H2O [cytosol] + ATP [cytosol] + Maltose [extracellular space] => ADP [cytosol] + Phosphate [cytosol] + H+ [cytosol] + Maltose [cytosol]
   Genes: TREAZ_RS03645 or (TREAZ_RS14525 and TREAZ_RS00110 and TREAZ_RS00105 and TREAZ_RS15155 and TREAZ_RS15150 and TREAZ_RS00115) or (TREAZ_RS01085 and TREAZ_RS03645) or (TREAZ_RS16255 and TREAZ_RS16260) or TREAZ_RS03190

27. Isethionate transport via ABC system
   H2O [cytosol] + ATP [cytosol] + Isethionate [extracellular space] => ADP [cytosol] + Phosphate [cytosol] + H+ [cytosol] + Isethionate [cytosol]
   Genes: TREAZ_RS03995 and TREAZ_RS03910

28. butanesulfonate transport via ABC system
   H2O [cytosol] + ATP [cytosol] + butanesulfonate [extracellular space] => ADP [cytosol] + Phosphate [cytosol] + H+ [cytosol] + butanesulfonate [cytosol]
   Genes: TREAZ_RS03995 and TREAZ_RS03910

29. Glycine betaine transport via ABC system, EC 3.A.1.12.-
   H2O [cytosol] + ATP [cytosol] + BET [extracellular space] => ADP [cytosol] + Phosphate [cytosol] + H+ [cytosol] + BET [cytosol]
   Genes: TREAZ_RS07935

30. nonpolar-amino-acid-transporting ATPase, EC 3.6.3.22
   H2O [cytosol] + ATP [cytosol] + L-Proline [extracellular space] => ADP [cytosol] + Phosphate [cytosol] + H+ [cytosol] + L-Proline [cytosol]
   Genes: TREAZ_RS07935

31. monosaccharide-transporting ATPase, EC 3.6.3.17
   H2O [cytosol] + ATP [cytosol] + D-Ribose [extracellular space] => ADP [cytosol] + Phosphate [cytosol] + H+ [cytosol] + D-Ribose [cytosol]
   Genes: TREAZ_RS01550 and TREAZ_RS16920 and TREAZ_RS06225 and TREAZ_RS07070 and TREAZ_RS10770 and TREAZ_RS01545 and TREAZ_RS01555 and TREAZ_RS07075 and TREAZ_RS00160 and TREAZ_RS10760 and TREAZ_RS00100 and TREAZ_RS00095 and TREAZ_RS06220

32. sulfoacetate transport via ABC system
   H2O [cytosol] + ATP [cytosol] + Sulfoacetate [extracellular space] => ADP [cytosol] + Phosphate [cytosol] + H+ [cytosol] + Sulfoacetate [cytosol]
   Genes: TREAZ_RS03995 and TREAZ_RS03910

33. maltohexaose transport via ABC system
   H2O [cytosol] + ATP [cytosol] + Maltohexaose [extracellular space] => ADP [cytosol] + Phosphate [cytosol] + H+ [cytosol] + Maltohexaose [cytosol]
   Genes: TREAZ_RS03190 or TREAZ_RS03645

34. nonpolar-amino-acid-transporting ATPase, EC 3.6.3.22
   H2O [cytosol] + ATP [cytosol] + L-Isoleucine [extracellular space] => ADP [cytosol] + Phosphate [cytosol] + H+ [cytosol] + L-Isoleucine [cytosol]
   Genes: TREAZ_RS04725 or (TREAZ_RS04745 and TREAZ_RS12235) or (TREAZ_RS12225 and TREAZ_RS04735) or (TREAZ_RS04730 and TREAZ_RS12220) or (TREAZ_RS12230 and TREAZ_RS04740)

35. methanesulfonate transport via ABC system
   H2O [cytosol] + ATP [cytosol] + methanesulfonate [extracellular space] => ADP [cytosol] + Phosphate [cytosol] + H+ [cytosol] + methanesulfonate [cytosol]
   Genes: TREAZ_RS03995 and TREAZ_RS03910

36. nonpolar-amino-acid-transporting ATPase, EC 3.6.3.22
   H2O [cytosol] + ATP [cytosol] + L-Valine [extracellular space] => ADP [cytosol] + Phosphate [cytosol] + H+ [cytosol] + L-Valine [cytosol]
   Genes: TREAZ_RS04725 or (TREAZ_RS04745 and TREAZ_RS12235) or (TREAZ_RS12225 and TREAZ_RS04735) or (TREAZ_RS04730 and TREAZ_RS12220) or (TREAZ_RS12230 and TREAZ_RS04740)

37. D-Glucose-ABC transport, EC 7.5.2.-
   H2O [cytosol] + ATP [cytosol] + D-Glucose [extracellular space] => ADP [cytosol] + Phosphate [cytosol] + D-Glucose [cytosol] + H+ [cytosol]
   Genes: (TREAZ_RS14525 and TREAZ_RS00110 and TREAZ_RS00105 and TREAZ_RS15155 and TREAZ_RS15150 and TREAZ_RS00115) or (TREAZ_RS01085 and TREAZ_RS03645)

38. manganese transport in via proton symport, EC 2.A.55.-.-
   Mn2+ [extracellular space] + H+ [extracellular space] => Mn2+ [cytosol] + H+ [cytosol]

Genes: TREAZ_RS00155, TREAZ_RS02230, TREAZ_RS00400, TREAZ_RS04090, TREAZ_RS05520, TREAZ_RS00405, TREAZ_RS05515, TREAZ_RS05510, TREAZ_RS02995, TREAZ_RS12745, TREAZ_RS10530, TREAZ_RS04245, TREAZ_RS04240, TREAZ_RS04725, TREAZ_RS04745, TREAZ_RS12235, TREAZ_RS12225, TREAZ_RS04735, TREAZ_RS04730, TREAZ_RS12220, TREAZ_RS04740, TREAZ_RS12230, TREAZ_RS13630, TREAZ_RS11460, TREAZ_RS13100, TREAZ_RS13625, TREAZ_RS11465, TREAZ_RS13115, TREAZ_RS03995, TREAZ_RS03910, TREAZ_RS03920, TREAZ_RS04325, TREAZ_RS14030, TREAZ_RS14025, TREAZ_RS14015, TREAZ_RS14020, TREAZ_RS04340, TREAZ_RS04330, TREAZ_RS04335, TREAZ_RS14525, TREAZ_RS00110, TREAZ_RS00105, TREAZ_RS15155, TREAZ_RS15150, TREAZ_RS00115, TREAZ_RS01085, TREAZ_RS03645, TREAZ_RS02215, TREAZ_RS02220, TREAZ_RS03190, TREAZ_RS16255, TREAZ_RS16260, TREAZ_RS07935, TREAZ_RS01550, TREAZ_RS16920, TREAZ_RS06225, TREAZ_RS07070, TREAZ_RS10770, TREAZ_RS01545, TREAZ_RS01555, TREAZ_RS07075, TREAZ_RS00160, TREAZ_RS10760, TREAZ_RS00100, TREAZ_RS00095, TREAZ_RS06220